MAG1 (Sahak212/metabolic_models): purine nucleobases degradation II (anaerobic)
Organism: an organism or community that the file does not name
6 reactions and 9 genes.

- NADP + 5-10-Methylenetetrahydrofolate <-> NADPH + 5-10-Methenyltetrahydrofolate in the cytosol. 5,10-methylenetetrahydrofolate:NADP+ oxidoreductase (EC 1.5.1.5), encoded by gnl_Prokka_MAG1_2_228154_228963. KEGG R01220; MetaNetX MNXR101749.
- H2O + 5-10-Methenyltetrahydrofolate <-> H+ + 10-Formyltetrahydrofolate in the cytosol. 5,10-Methenyltetrahydrofolate 5-hydrolase(decyclizing) (EC 3.5.4.9), encoded by gnl_Prokka_MAG1_2_228154_228963. KEGG R01655; MetaNetX MNXR101748.
- H+ + H2O + Guanine -> NH3 + XAN in the cytosol. Guanine aminohydrolase (EC 3.5.4.3), encoded by gnl_Prokka_MAG1_2_1686557_1687747. KEGG R01676; MetaNetX MNXR100464.
- H+ + CO2 + Acetyl-CoA + 2 Reducedferredoxin <-> Pyruvate + CoA + 2 Oxidizedferredoxin in the cytosol. pyruvate ferredoxin oxidoreductase (EC 1.2.7.1), encoded by (gnl_Prokka_MAG1_2_1409650_1408541 or gnl_Prokka_MAG1_2_2387654_2388802) and (gnl_Prokka_MAG1_2_2388152_2389720 or gnl_Prokka_MAG1_2_1409973_1409647) and gnl_Prokka_MAG1_2_1408545_1408021 and gnl_Prokka_MAG1_2_596590_597669.
- H2O + Glycine + 5-10-Methylenetetrahydrofolate <-> L-Serine + Tetrahydrofolate in the cytosol. 5,10-Methylenetetrahydrofolate:glycine hydroxymethyltransferase (EC 2.1.2.1), encoded by gnl_Prokka_MAG1_2_226955_228043. KEGG R00945; MetaNetX MNXR100142.
- L-Serine + H4MPT -> H2O + Glycine + 5,10-Methylenetetrahydromethanopterin in the cytosol. 5,10-methylenetetrahydromethanopterin:glycine hydroxymethyltransferase (EC 2.1.2.1), encoded by gnl_Prokka_MAG1_2_226955_228043.

Genes: gnl_Prokka_MAG1_2_226955_228043, gnl_Prokka_MAG1_2_228154_228963, gnl_Prokka_MAG1_2_1686557_1687747, gnl_Prokka_MAG1_2_1409650_1408541, gnl_Prokka_MAG1_2_2387654_2388802, gnl_Prokka_MAG1_2_2388152_2389720, gnl_Prokka_MAG1_2_1409973_1409647, gnl_Prokka_MAG1_2_1408545_1408021, gnl_Prokka_MAG1_2_596590_597669